UDP-alpha-D-galactose biosynthesis in an organism or community that the file does not name
Subsystem of B_producta (DriesClose/Validation-PaRMMoSaHN), a genome-scale metabolic model of an organism or community that the file does not name. It holds 3 reactions and 1 gene.

1. UDPglucose 4-epimerase (rxn00214_c0), EC 5.1.3.2
   UDP-glucose ⇌ UDP-galactose  (cytosol)
   Genes: OCPOBL_00015

2. UDP-N-acetyl-D-glucosamine 4-epimerase (rxn00295_c0), EC 5.1.3.2
   UDP-N-acetylglucosamine ⇌ UDP-N-acetyl-D-galactosamine  (cytosol)
   Genes: OCPOBL_00015

3. dTDPglucose 4-epimerase (rxn02138_c0), EC 5.1.3.2
   dTDPglucose ⇌ dTDP-galactose  (cytosol)
   Genes: OCPOBL_00015